Path2Models BMID000000140637: Aminoacyl-tRNA biosynthesis
Organism: Flavobacterium johnsoniae (strain ATCC 17061 / DSM 2064 / UW101)
22 reactions and 44 genes.
The model assigns no subsystems; reactions are grouped by the KEGG pathway of their KEGG reaction, so a group may be only a fragment of its pathway. Arrows are two-way because the pipeline did not curate directions.

1. 10-Formyltetrahydrofolate:L-methionyl-tRNA N-formyltransferase (MNXR55425_i), EC 2.1.2.9
   (6S)-5,6,7,8-tetrahydrofolate + N-formylmethionyl-tRNA(fMet) ⇌ 10-formyltetrahydrofolate(2-) + Met-tRNA(Met)  (intracellular)
   Genes: fmt
   KEGG R03940

2. L-Methionine:tRNAMet ligase (AMP-forming) (MNXR48613_i), EC 6.1.1.10
   H(+) + diphosphate(3-) + AMP + Met-tRNA(Met) ⇌ ATP + L-methionine zwitterion + tRNA(Met)  (intracellular)
   Genes: metG or MetaCyc_GIXN_878_MONOMER
   KEGG R03659

3. L-glutamate:tRNA(Glu) ligase (AMP-forming) (MNXR48752_i), EC 6.1.1.17, 6.1.1.24
   ATP + L-glutamate + tRNA(Glu) ⇌ diphosphate(3-) + AMP + L-glutamyl-tRNA(Glu)  (intracellular)
   Genes: gltX or MetaCyc_GIXN_1027_MONOMER
   KEGG R05578

4. L-Isoleucine:tRNA(Ile) ligase (AMP-forming) (MNXR48610_i), EC 6.1.1.5
   H(+) + diphosphate(3-) + AMP + L-isoleucyl-tRNA(Ile) ⇌ L-isoleucine zwitterion + ATP + tRNA(Ile)  (intracellular)
   Genes: ileS or MetaCyc_GIXN_725_MONOMER
   KEGG R03656

5. L-Asparagine:tRNA(Asn) ligase (AMP-forming) (MNXR48605_i), EC 6.1.1.22
   H(+) + diphosphate(3-) + AMP + Asn-tRNA(Asn) ⇌ L-asparagine zwitterion + ATP + tRNA(Asn)  (intracellular)
   Genes: asnS or MetaCyc_GIXN_602_MONOMER
   KEGG R03648

6. L-Histidine:tRNA(His) ligase (AMP-forming) (MNXR48609_i), EC 6.1.1.21
   H(+) + diphosphate(3-) + AMP + L-histidyl-tRNA(His) ⇌ L-histidine zwitterion + ATP + tRNA(His)  (intracellular)
   Genes: hisS or MetaCyc_GIXN_5134_MONOMER
   KEGG R03655

7. L-Phenylalanine:tRNA(Ala) ligase (AMP-forming) (MNXR48614_i), EC 6.1.1.20
   H(+) + diphosphate(3-) + AMP + L-phenylalanyl-tRNA(Phe) ⇌ ATP + tRNA(Phe) + L-phenylalanine  (intracellular)
   Genes: pheS or pheT or MetaCyc_GIXN_789_MONOMER or MetaCyc_GIXN_3034_MONOMER
   KEGG R03660

8. L-Arginine:tRNA(Arg) ligase (AMP-forming) (MNXR48603_i), EC 6.1.1.19
   2 H(+) + diphosphate(3-) + AMP + Arg-tRNA(Arg) ⇌ ATP + L-argininium(1+) + tRNA(Arg)  (intracellular)
   Genes: argS or MetaCyc_GIXN_262_MONOMER
   KEGG R03646

9. L-Glutamine:tRNA(Gln) ligase (AMP-forming) (MNXR35885_i), EC 6.1.1.18
   H(+) + diphosphate(3-) + AMP + Gln-tRNA(Gln) ⇌ ATP + L-glutamine zwitterion + tRNA(Gln)  (intracellular)
   Genes: FJOH_RS05280 or MetaCyc_GIXN_1033_MONOMER
   KEGG R03652

10. L-Cysteine:tRNA(Cys) ligase (AMP-forming) (MNXR55176_i), EC 6.1.1.16
   H(+) + ATP + L-cysteine zwitterion + tRNA(Cys) ⇌ diphosphate(3-) + AMP + L-cysteinyl-tRNA(Cys)  (intracellular)
   Genes: cysS or MetaCyc_GIXN_2325_MONOMER
   KEGG R03650

11. glycine:tRNA(Gly) ligase (AMP-forming) (MNXR48608_i), EC 6.1.1.14
   H(+) + diphosphate(3-) + AMP + glycyl-tRNA(Gly) ⇌ glycine + ATP + tRNA(Gly)  (intracellular)
   Genes: FJOH_RS04160 or MetaCyc_GIXN_817_MONOMER
   KEGG R03654

12. L-Aspartate:tRNA(Asp) ligase (AMP-forming) (MNXR55086_i), EC 6.1.1.12, 6.1.1.23
   ATP + L-aspartate(1-) + tRNA(Asp) ⇌ diphosphate(3-) + AMP + L-aspartyl-tRNA(Asn)  (intracellular)
   Genes: aspS or MetaCyc_GIXN_1273_MONOMER
   KEGG R05577

13. L-Serine:tRNA(Ser) ligase (AMP-forming) (MNXR48615_i), EC 6.1.1.11
   H(+) + diphosphate(3-) + AMP + L-seryl-tRNA(Ser) ⇌ ATP + L-serine + tRNA(Ser)  (intracellular)
   Genes: serS or MetaCyc_GIXN_868_MONOMER
   KEGG R03662

14. L-serine:tRNASec ligase (AMP-forming) (MNXR60695_i), EC 6.1.1.11
   H(+) + ATP + L-serine + tRNA(Sec) ⇌ diphosphate(3-) + AMP + L-seryl-tRNA(Sec)  (intracellular)
   Genes: serS or MetaCyc_GIXN_868_MONOMER
   KEGG R08218

15. L-Valine:tRNAVal ligase (AMP-forming) (MNXR50045_i), EC 6.1.1.9
   H(+) + diphosphate(3-) + AMP + L-valyl-tRNA(Val) ⇌ L-valine zwitterion + ATP + tRNA(Val)  (intracellular)
   Genes: FJOH_RS11860 or MetaCyc_GIXN_2335_MONOMER
   KEGG R03665

16. L-Alanine:tRNA(Ala) ligase (AMP-forming) (MNXR39686_i), EC 6.1.1.7
   H(+) + diphosphate(3-) + AMP + Ala-tRNA(Ala) ⇌ ATP + L-alanine zwitterion + tRNA(Ala)  (intracellular)
   Genes: alaS or MetaCyc_GIXN_1935_MONOMER
   KEGG R03038

17. L-Lysine:tRNALys ligase (AMP-forming) (MNXR55679_i), EC 6.1.1.6
   H(+) + ATP + L-lysinium(1+) + MNXM95609 ⇌ diphosphate(3-) + AMP + L-lysyl-tRNA(Lys)  (intracellular)
   Genes: lysS or MetaCyc_GIXN_1960_MONOMER
   KEGG R03658

18. L-Leucine:tRNA(Leu) ligase (AMP-forming) (MNXR48611_i), EC 6.1.1.4
   H(+) + diphosphate(3-) + AMP + Leu-tRNA(Leu) ⇌ L-leucine zwitterion + ATP + tRNA(Leu)  (intracellular)
   Genes: leuS or MetaCyc_GIXN_584_MONOMER
   KEGG R03657

19. L-Threonine:tRNA(Thr) ligase (AMP-forming) (MNXR48616_i), EC 6.1.1.3
   H(+) + diphosphate(3-) + AMP + L-threonyl-tRNA(Thr) ⇌ L-threonine zwitterion + ATP + tRNA(Thr)  (intracellular)
   Genes: thrS or MetaCyc_GIXN_29_MONOMER
   KEGG R03663

20. L-Tryptophan -tRNA(Trp) ligase (AMP-forming) (MNXR48617_i), EC 6.1.1.2
   H(+) + diphosphate(3-) + AMP + L-tryptophyl-tRNA(Trp) ⇌ ATP + tRNA(Trp) + L-tryptophan zwitterion  (intracellular)
   Genes: trpS or MetaCyc_GIXN_1011_MONOMER
   KEGG R03664

21. L-Tyrosine:tRNA(Tyr) ligase (AMP-forming) (MNXR39679_i), EC 6.1.1.1
   H(+) + diphosphate(3-) + AMP + L-tyrosyl-tRNA(Tyr) ⇌ ATP + L-tyrosine zwitterion + tRNA(Tyr)  (intracellular)
   Genes: tyrS or tyrS or MetaCyc_GIXN_569_MONOMER or MetaCyc_GIXN_3452_MONOMER
   KEGG R02918

22. L-proline:tRNA(Pro) ligase (AMP-forming) (MNXR39691_i), EC 6.1.1.15
   H(+) + diphosphate(3-) + AMP + L-prolyl-tRNA(Pro) ⇌ L-proline + ATP + tRNA(Pro)  (intracellular)
   Genes: proS or MetaCyc_GIXN_5020_MONOMER
   KEGG R03661